GCA_025147485.1 (dienerlab/2026_strain_course): Fe(II) oxidation
Organism: an organism or community that the file does not name
14 reactions and 9 genes.

1. quinone reductase (rxn05747_c0), EC 7.1.1.2
   H+ + NADH + Menaquinone 7 -> NAD + mql7  (cytosol)
   Genes: CP102263_1_1062

2. NADH:ubiquinone oxidoreductase (rxn06108_c0), EC 7.1.1.2
   H+ + NADH + Q -> NAD + QH2  (cytosol)
   Genes: (CP102263_1_1553 and CP102263_1_1557 and CP102263_1_1558 and CP102263_1_2476 and CP102263_1_2477 and CP102263_1_2479 and CP102263_1_2480 and CP102263_1_2481) or CP102263_1_1062

3. NADH dehydrogenase (ubiquinone-8 & 3 protons) (periplasm) (rxn08972_c0), EC 7.1.1.2
   5 H+ [cytosol] + NADH [cytosol] + Ubiquinone-8 [cytosol] <-> NAD [cytosol] + 4 H+ [extracellular space] + Ubiquinol-8 [cytosol]
   Genes: CP102263_1_1062

4. dihydronicotinamide adenine dinucleotide-coenzyme Q reductase (rxn08975_c0), EC 7.1.1.2
   H+ + NADH + Ubiquinone-8 -> NAD + Ubiquinol-8  (cytosol)
   Genes: CP102263_1_1062

5. Complex I dehydrogenase (rxn09523_c0), EC 7.1.1.2
   H+ + NADH + Ubiquinone-6 -> NAD + Ubiquinol-6  (cytosol)
   Genes: CP102263_1_1062

6. NADH dehydrogenase (menaquinone-7 & 4 protons) (rxn13727_c0), EC 7.1.1.2
   5 H+ [cytosol] + NADH [cytosol] + Menaquinone 7 [cytosol] -> NAD [cytosol] + 4 H+ [extracellular space] + mql7 [cytosol]
   Genes: CP102263_1_1062

7. NADH dehydrogenase (methylmenaquinone7 & no proton) (rxn13728_c0), EC 7.1.1.2
   H+ + NADH + methylmenaquinone 7 -> NAD + methymenaquinol 7  (cytosol)
   Genes: CP102263_1_1062

8. NADH dehydrogenase (methylmenaquinone-7 & 4 protons) (rxn13729_c0), EC 7.1.1.2
   5 H+ [cytosol] + NADH [cytosol] + methylmenaquinone 7 [cytosol] <-> NAD [cytosol] + 4 H+ [extracellular space] + methymenaquinol 7 [cytosol]
   Genes: CP102263_1_1062

9. NADH dehydrogenase (menaquinone-8 & 0 protons) (rxn08971_c0), EC 7.1.1.2
   H+ + NADH + Menaquinone 8 -> NAD + Menaquinol 8  (cytosol)
   Genes: CP102263_1_1062

10. NADH dehydrogenase (menaquinone-8 & 3 protons) (periplasm) (rxn08973_c0), EC 7.1.1.2
   NAD [cytosol] + 3 H+ [extracellular space] + Menaquinol 8 [cytosol] -> 4 H+ [cytosol] + NADH [cytosol] + Menaquinone 8 [cytosol]
   Genes: CP102263_1_1062

11. NADH dehydrogenase (menaquinone-8 & 2 protons) (rxn10123_c0), EC 7.1.1.2
   3 H+ [cytosol] + NADH [cytosol] + Menaquinone 8 [cytosol] -> NAD [cytosol] + 2 H+ [extracellular space] + Menaquinol 8 [cytosol]
   Genes: CP102263_1_1062

12. NADH dehydrogenase (demethylmenaquinone-8 & 3 protons) (periplasm) (rxn08974_c0), EC 7.1.1.2
   NAD [cytosol] + 3 H+ [extracellular space] + 2-Demethylmenaquinol 8 [cytosol] -> 4 H+ [cytosol] + NADH [cytosol] + 2-Demethylmenaquinone 8 [cytosol]
   Genes: CP102263_1_1062

13. quinone reductase (rxn08976_c0), EC 7.1.1.2
   H+ + NADH + 2-Demethylmenaquinone 8 -> NAD + 2-Demethylmenaquinol 8  (cytosol)
   Genes: CP102263_1_1062

14. NADH dehydrogenase (demethylmenaquinone-8 & 2.8 protons) (rxn10124_c0), EC 7.1.1.2
   3.8 H+ [cytosol] + NADH [cytosol] + 2-Demethylmenaquinone 8 [cytosol] -> NAD [cytosol] + 2.8 H+ [extracellular space] + 2-Demethylmenaquinol 8 [cytosol]
   Genes: CP102263_1_1062